One subsystem of TBhypo3463 (joshamilton/Hamilton_acI_2017), a genome-scale metabolic model of an organism or community that the file does not name: 7 reactions and 6 genes.
The model file names no subsystems; reactions are grouped by the subsystem or pathway that their identifiers have in BiGG, VMH, KEGG or MetaCyc, so a group may be only a fragment of its pathway.

reaction | equation | compartment | EC | gene rule | PMID
Isocitrate:NADP+ oxidoreductase (decarboxylating) | Isocitrate ⇌ Oxalosuccinate | cytosol | 1.1.1.42 | TBhypo3463_CDS_1707 | -
Oxalosuccinate:NADP+ oxidoreductase (decarboxylating) | Oxalosuccinate → 2-Oxoglutarate | cytosol | 1.1.1.42, 4.1.1.- | TBhypo3463_CDS_1707 | -
2-Oxoglutarate:Thiamin diphosphate 2-oxidoreductase(decarboxylating | 2-Oxoglutarate + TPP → 3-Carboxy-1-hydroxypropyl-ThPP | cytosol | 1.2.4.2 | TBhypo3463_CDS_1243 | -
3-Carboxy-1-hydroxypropyl-ThPP:lipoamde | Lipoamide + 3-Carboxy-1-hydroxypropyl-ThPP ⇌ TPP + S-Succinyldihydrolipoamide | cytosol | 1.2.4.2 | TBhypo3463_CDS_1243 | -
(S)-malate:NAD+ oxidoreductase | L-Malate ⇌ Oxaloacetate | cytosol | 1.1.1.299, 1.1.1.37 | TBhypo3463_CDS_1708 | -
(S)-Malate hydro-lyase | L-Malate ⇌ Fumarate | cytosol | 4.2.1.2 | TBhypo3463_CDS_2079 | -
Succinate:CoA ligase (ADP-forming) | Succinate ⇌ Succinyl-CoA | cytosol | 6.2.1.5 | TBhypo3463_CDS_1747 and TBhypo3463_CDS_1746 | -

Genes: TBhypo3463_CDS_1707, TBhypo3463_CDS_1708, TBhypo3463_CDS_1243, TBhypo3463_CDS_2079, TBhypo3463_CDS_1747, TBhypo3463_CDS_1746

Subsystem: Citrate cycle (TCA cycle)